Pathway: alpha-Linolenic acid metabolism - Halomicrobium mukohataei JP60
KEGG pathway halz00592
Organism: Halomicrobium mukohataei JP60 (Prokaryotes > Archaea > Methanobacteriota > Halomicrobium)
The steps and any description are KEGG's general ones. This genome's genes are matched to them by orthology.
Class: Metabolism > Lipid metabolism

## Reactions
- 3-Oxo-OPC8-CoA => OPC6-CoA. OPC6-CoA + Acetyl-CoA <=> CoA + 3-Oxo-OPC8-CoA (R07891, EC 2.3.1.16). Catalysed by acetyl-CoA acyltransferase: E5139_06860.
- 3-Oxo-OPC6-CoA => OPC4-CoA. OPC4-CoA + Acetyl-CoA <=> CoA + 3-Oxo-OPC6-CoA (R07895, EC 2.3.1.16). Catalysed by acetyl-CoA acyltransferase: E5139_06860.
- 3-Oxo-OPC4-CoA => (+)-7-Isojasmonic acid CoA. (+)-7-Isojasmonic acid CoA + Acetyl-CoA <=> CoA + 3-Oxo-OPC4-CoA (R07899, EC 2.3.1.16). Catalysed by acetyl-CoA acyltransferase: E5139_06860.
